Lactobacillus crispatus ST1 (Tjmoutinho/Lactobacillus): Cysteine and methionine metabolism
Organism: Lactobacillus crispatus ST1
5 reactions and 6 genes.
The model file names no subsystems; reactions are grouped by the subsystem or pathway that their identifiers have in BiGG, VMH, KEGG or MetaCyc, so a group may be only a fragment of its pathway.

1. Methylthioadenosine methylthioribohydrolase (rxn01021_c), EC 3.2.2.16, 3.2.2.9
   H2O + 5-Methylthioadenosine <=> Adenine + 5-Methylthio-D-ribose  (cytosol)
   Genes: 748671_._3_._peg_._816 and 748671_._3_._peg_._816

2. S-Adenosyl-L-homocysteine homocysteinylribohydrolase (rxn00143_c), EC 3.2.2.9
   H2O + S-Adenosyl-homocysteine <=> Adenine + S-Ribosylhomocysteine  (cytosol)
   Genes: 748671_._3_._peg_._816 and 748671_._3_._peg_._816

3. 3-Mercaptolactate:NAD+ oxidoreductase (rxn02228_c), EC 1.1.1.27
   NAD + 3-Mercaptolactate <=> NADH + H+ + Mercaptopyruvate  (cytosol)
   Genes: 748671_._3_._peg_._1459 or 748671_._3_._peg_._266 or 748671_._3_._peg_._939

4. S-Adenosyl-L-methionine:L-homocysteine S-methyltransferase (rxn00452_c), EC 2.1.1.10
   S-Adenosyl-L-methionine + Homocysteine => S-Adenosyl-homocysteine + L-Methionine + H+  (cytosol)
   Genes: 748671_._3_._peg_._1054

5. ATP:L-methionine S-adenosyltransferase (rxn00126_c), EC 2.5.1.6
   H2O + ATP + L-Methionine => Phosphate + PPi + S-Adenosyl-L-methionine + H+  (cytosol)
   Genes: 748671_._3_._peg_._1624